Pathway: Valine, leucine and isoleucine biosynthesis - Mannheimia haemolytica 89010807N lktA-
KEGG pathway mhay00290
Organism: Mannheimia haemolytica 89010807N lktA- (Prokaryotes > Bacteria > other Gammaproteobacteria > Mannheimia)
Projected from a reference pathway through KEGG orthologs, so not all of it need apply to this organism.
Class: Metabolism > Amino acid metabolism

Valine/isoleucine biosynthesis, pyruvate => valine / 2-oxobutanoate => isoleucine (module M00019, complete in this genome)
1) Pyruvate => (S)-2-Acetolactate. (S)-2-Acetolactate + CO2 <=> 2 Pyruvate (R00226, EC 2.2.1.6). Catalysed by acetolactate synthase I/II/III large subunit: VK67_07145, VK67_11070; acetolactate synthase I/III small subunit: ilvH (VK67_07150); acetolactate synthase II small subunit: VK67_11075.
2) (S)-2-Acetolactate <=> 3-Hydroxy-3-methyl-2-oxobutanoic acid (R05071, EC 1.1.1.86). Catalysed by ketol-acid reductoisomerase: VK67_11975.
3) 3-Hydroxy-3-methyl-2-oxobutanoic acid <=> (R)-2,3-Dihydroxy-3-methylbutanoate. (R)-2,3-Dihydroxy-3-methylbutanoate + NADP+ <=> 3-Hydroxy-3-methyl-2-oxobutanoic acid + NADPH + H+ (R04440, EC 1.1.1.86). Catalysed by ketol-acid reductoisomerase: VK67_11975.
  Alternative to steps 2-3: (S)-2-Acetolactate => (R)-2,3-Dihydroxy-3-methylbutanoate. (R)-2,3-Dihydroxy-3-methylbutanoate + NADP+ <=> (S)-2-Acetolactate + NADPH + H+ (R04439, EC 1.1.1.86). Catalysed by ketol-acid reductoisomerase: VK67_11975.
4) (R)-2,3-Dihydroxy-3-methylbutanoate => 3-Methyl-2-oxobutanoic acid. (R)-2,3-Dihydroxy-3-methylbutanoate <=> 3-Methyl-2-oxobutanoic acid + H2O (R04441, EC 4.2.1.9). Catalysed by dihydroxy-acid dehydratase: VK67_09895.
5) 3-Methyl-2-oxobutanoic acid => L-Valine. L-Valine + 2-Oxoglutarate <=> 3-Methyl-2-oxobutanoic acid + L-Glutamate (R01214, EC 2.6.1.42). Catalysed by branched-chain amino acid aminotransferase: VK67_03670.
6) New starting compound: 2-Oxobutanoate => (S)-2-Aceto-2-hydroxybutanoate. Pyruvate + 2-Oxobutanoate <=> (S)-2-Aceto-2-hydroxybutanoate + CO2 (R08648, EC 2.2.1.6). Catalysed by acetolactate synthase I/II/III large subunit: VK67_07145, VK67_11070; acetolactate synthase I/III small subunit: ilvH; acetolactate synthase II small subunit: VK67_11075.
7) (S)-2-Aceto-2-hydroxybutanoate <=> (R)-3-Hydroxy-3-methyl-2-oxopentanoate (R05069, EC 1.1.1.86). Catalysed by ketol-acid reductoisomerase: VK67_11975.
8) (R)-3-Hydroxy-3-methyl-2-oxopentanoate <=> (R)-2,3-Dihydroxy-3-methylpentanoate. (R)-2,3-Dihydroxy-3-methylpentanoate + NADP+ <=> (R)-3-Hydroxy-3-methyl-2-oxopentanoate + NADPH + H+ (R05068, EC 1.1.1.86). Catalysed by ketol-acid reductoisomerase: VK67_11975.
9) (R)-2,3-Dihydroxy-3-methylpentanoate => (S)-3-Methyl-2-oxopentanoic acid. (R)-2,3-Dihydroxy-3-methylpentanoate <=> (S)-3-Methyl-2-oxopentanoic acid + H2O (R05070, EC 4.2.1.9). Catalysed by dihydroxy-acid dehydratase: VK67_09895.
10) (S)-3-Methyl-2-oxopentanoic acid => L-Isoleucine. L-Isoleucine + 2-Oxoglutarate <=> (S)-3-Methyl-2-oxopentanoic acid + L-Glutamate (R02199, EC 2.6.1.42). Catalysed by branched-chain amino acid aminotransferase: VK67_03670.

Leucine biosynthesis, 2-oxoisovalerate => 2-oxoisocaproate (module M00432, complete in this genome)
1) 3-Methyl-2-oxobutanoic acid + Acetyl-CoA => alpha-Isopropylmalate. alpha-Isopropylmalate + CoA <=> Acetyl-CoA + 3-Methyl-2-oxobutanoic acid + H2O (R01213, EC 2.3.3.13). Catalysed by 2-isopropylmalate synthase: VK67_09480.
2) alpha-Isopropylmalate <=> (2R,3S)-3-Isopropylmalate. alpha-Isopropylmalate <=> 2-Isopropylmaleate + H2O (R03968, EC 4.2.1.33). Catalysed by 3-isopropylmalate/(R)-2-methylmalate dehydratase large subunit: VK67_11280; 3-isopropylmalate/(R)-2-methylmalate dehydratase small subunit: leuD (VK67_11285). Then: (2R,3S)-3-Isopropylmalate <=> 2-Isopropylmaleate + H2O (R04001, EC 4.2.1.33). Catalysed by 3-isopropylmalate/(R)-2-methylmalate dehydratase large subunit: VK67_11280; 3-isopropylmalate/(R)-2-methylmalate dehydratase small subunit: leuD.
3) (2R,3S)-3-Isopropylmalate => 4-Methyl-2-oxopentanoate. (2R,3S)-3-Isopropylmalate + NAD+ <=> (2S)-2-Isopropyl-3-oxosuccinate + NADH + H+ (R04426, EC 1.1.1.85). Catalysed by 3-isopropylmalate dehydrogenase: VK67_06165. Then: 4-Methyl-2-oxopentanoate + CO2 <=> (2S)-2-Isopropyl-3-oxosuccinate (R01652). Non-enzymatic.

Isoleucine biosynthesis, pyruvate => 2-oxobutanoate (module M00535, partly present)
1) Pyruvate => (R)-2-Methylmalate. Reaction R07399. No gene is listed for this step.
2) (R)-2-Methylmalate => 2-Methylmaleate. (R)-2-Methylmalate <=> 2-Methylmaleate + H2O (R03896, EC 4.2.1.35). Catalysed by 3-isopropylmalate/(R)-2-methylmalate dehydratase large subunit: VK67_11280; 3-isopropylmalate/(R)-2-methylmalate dehydratase small subunit: leuD.
3) 2-Methylmaleate => D-erythro-3-Methylmalate. 2-Methylmaleate + H2O <=> D-erythro-3-Methylmalate (R03898, EC 4.2.1.35). Catalysed by 3-isopropylmalate/(R)-2-methylmalate dehydratase large subunit: VK67_11280; 3-isopropylmalate/(R)-2-methylmalate dehydratase small subunit: leuD.
4) D-erythro-3-Methylmalate => 2-Oxobutanoate. 2-Oxobutanoate + CO2 + NADH + H+ <=> D-erythro-3-Methylmalate + NAD+ (R00994, EC 1.1.1.85). Catalysed by 3-isopropylmalate dehydrogenase: VK67_06165.

Further reactions
  L-Threonine => 2-Oxobutanoate. L-Threonine <=> 2-Oxobutanoate + Ammonia (R00996, EC 4.3.1.19). Catalysed by threonine dehydratase: VK67_11655.
  3-Methyl-2-oxobutanoic acid <=> L-Valine. L-Valine + Pyruvate <=> 3-Methyl-2-oxobutanoic acid + L-Alanine (R01215, EC 2.6.1.66). Catalysed by alanine-synthesizing transaminase: VK67_03985.
  L-Leucine <=> 4-Methyl-2-oxopentanoate. L-Leucine + 2-Oxoglutarate <=> 4-Methyl-2-oxopentanoate + L-Glutamate (R01090, EC 2.6.1.42). Catalysed by branched-chain amino acid aminotransferase: VK67_03670.

Compounds on the reference map, across all species
Pyruvate; Acetyl-CoA; 2-Oxobutanoate; L-Leucine; 3-Methyl-2-oxobutanoic acid; L-Valine; L-Threonine; 4-Methyl-2-oxopentanoate; L-Isoleucine; (S)-3-Methyl-2-oxopentanoic acid; 2-Methylmaleate; alpha-Isopropylmalate; (R)-2-Methylmalate; 2-Isopropylmaleate; 3-Hydroxy-3-methyl-2-oxobutanoic acid; (2S)-2-Isopropyl-3-oxosuccinate; (R)-2,3-Dihydroxy-3-methylbutanoate; (2R,3S)-3-Isopropylmalate; (S)-2-Aceto-2-hydroxybutanoate; (R)-2,3-Dihydroxy-3-methylpentanoate; (S)-2-Acetolactate; D-erythro-3-Methylmalate; (R)-3-Hydroxy-3-methyl-2-oxopentanoate

Modules complete in this genome
  Valine/isoleucine biosynthesis, pyruvate => valine / 2-oxobutanoate => isoleucine (M00019)
  Isoleucine biosynthesis, threonine => 2-oxobutanoate => isoleucine (M00570)
  Leucine biosynthesis, 2-oxoisovalerate => 2-oxoisocaproate (M00432)

Related pathways
  Glycine, serine and threonine metabolism; Valine, leucine and isoleucine degradation; Pyruvate metabolism
